Fatty acid synthesis in an organism or community that the file does not name
Subsystem of YH_bin_27_pep (JianfengLiu1/Biohydrogen_GEMs_iMeta), a genome-scale metabolic model of an organism or community that the file does not name. It holds 4 reactions and 4 genes.
The model file names no subsystems; reactions are grouped by the subsystem or pathway that their identifiers have in BiGG, VMH, KEGG or MetaCyc, so a group may be only a fragment of its pathway.

reaction | equation | compartment | EC | gene rule | PMID
FASC141ACP: Fatty acid biosynthesis (n-C14:1) | Dodecanoyl-ACP (n-C12:0ACP) + 2 H+ + Malonyl-[acyl-carrier protein] + NADPH → Acyl carrier protein + CO2 + H2O + NADP+ + Cis-tetradec-7-enoyl-[acyl-carrier protein] (n-C14:1) | cytosol | - | YH_bin_27_GM001744 | -
KAS13: B-ketoacyl synthetase (octadecanoate) | Acetyl-CoA + 23 H+ + 8 Malonyl CoA + 16 NADPH → 8 CO2 + 9 CoA + 7 H2O + 16 NADP+ + Octadecanoate (n-C18:0) | cytosol | 2.3.1.41 | YH_bin_27_GM000005 and YH_bin_27_GM000331 and YH_bin_27_GM001283 | -
KAS17: B-ketoacyl synthetase (n-C18:1) | Acetyl-CoA + 22 H+ + 8 Malonyl CoA + 15 NADPH → 8 CO2 + 9 CoA + 7 H2O + 15 NADP+ + Octadecenoate (n-C18:1) | cytosol | - | YH_bin_27_GM000005 and YH_bin_27_GM000331 and YH_bin_27_GM001283 | -
KAS7: B-ketoacyl synthetase (n-C16:1) | Acetyl-CoA + 19 H+ + 7 Malonyl CoA + 13 NADPH → 7 CO2 + 8 CoA + 6 H2O + Hexadecenoate (n-C16:1) + 13 NADP+ | cytosol | - | YH_bin_27_GM000005 and YH_bin_27_GM000331 and YH_bin_27_GM001283 | -

Genes: YH_bin_27_GM001744, YH_bin_27_GM000005, YH_bin_27_GM000331, YH_bin_27_GM001283